beta-Alanine metabolism in Enterobacter asburiae LF7a
Subsystem of AGORA 1.03 Enterobacter asburiae LF7a, a genome-scale metabolic model of Enterobacter asburiae LF7a. It holds 4 reactions and 7 genes.

1. Aminobutyraldehyde Dehydrogenase, EC 1.2.1.-, 1.2.1.19, 1.2.1.3
   4-Aminobutanal + H2O + NAD+ => 4-Aminobutanoate + 2 H+ + NADH  (cytosol)
   Genes: (g.27062.CDS.936 or g.27062.CDS.1870) or g.27062.CDS.2928 or (g.27062.CDS.3152 or g.27062.CDS.4079) or g.27062.CDS.2616

2. 4-Aminobutyraldehyde:nad[c]+ oxidoreductase
   4-Aminobutanal + H2O + NADP+ <=> 4-Aminobutanoate + 2 H+ + NADPH  (cytosol)
   Genes: g.27062.CDS.936 or g.27062.CDS.1870

3. Aspartate 1-Decarboxylase, EC 4.1.1.11, 4.1.1.15
   L-aspartate(1-) + H+ => beta-alanine + CO2  (cytosol)
   Genes: 640513.3.peg.896

4. Beta-Aminopropion Aldehyde:NAD+ Oxidoreductase
   beta-Aminopropion aldehyde + H2O + NAD+ => beta-alanine + 2 H+ + NADH  (cytosol)
   Genes: (g.27062.CDS.1870 or g.27062.CDS.936) or g.27062.CDS.2616